Galactose metabolism in Limosilactobacillus ingluviei
Subsystem of Limosilactobacillus_ingluviei_MAG_02_testmultiplegenomes (TheMEMOLab/SalmonMicrobialGenomeAtlas_SMGA), a genome-scale metabolic model of Limosilactobacillus ingluviei. It holds 6 reactions and 6 genes.

- H2O + Lactose → D-Galactose + D-glucose in the cytosol. b-galactosidase (EC 3.2.1.108, 3.2.1.23), encoded by Limosilactobacillus_ingluviei_MAG_02__testmultiplegenomes.RAST.CDS.230 or Limosilactobacillus_ingluviei_MAG_02__testmultiplegenomes.RAST.CDS.231.
- ATP + D-Galactose → ADP + D-galactopyranose 1-phosphate + H+ in the cytosol. Galactokinase, encoded by Limosilactobacillus_ingluviei_MAG_02__testmultiplegenomes.RAST.CDS.440.
- D-galactopyranose 1-phosphate + H+ + UTP ⇌ Diphosphate + UDP-D-galactose(2-) in the cytosol. Galactose-1-Phosphate Uridylyltransferase (EC 2.7.7.10, 2.7.7.64), encoded by Limosilactobacillus_ingluviei_MAG_02__testmultiplegenomes.RAST.CDS.441.
- UDPglucose ⇌ UDP-D-galactose(2-) in the cytosol. UDPglucose 4-Epimerase (EC 5.1.3.2), encoded by Limosilactobacillus_ingluviei_MAG_02__testmultiplegenomes.RAST.CDS.1071.
- D-galactopyranose 1-phosphate + UDPglucose ⇌ D-Glucose 1-phosphate + UDP-D-galactose(2-) in the cytosol. UDPglucose-Hexose-1-Phosphate Uridylyltransferase (EC 2.7.7.12), encoded by Limosilactobacillus_ingluviei_MAG_02__testmultiplegenomes.RAST.CDS.441.
- D-Glucose 1-phosphate + H+ + UTP ⇌ Diphosphate + UDPglucose in the cytosol. UTP-Glucose-1-Phosphate Uridylyltransferase, encoded by Limosilactobacillus_ingluviei_MAG_02__testmultiplegenomes.RAST.CDS.390.